# De Novo Triacylglycerol Biosynthesis TG(14:1(9Z)/20:2(11Z,14Z)/20:1(11Z)) (SMP0032559, PW033459)

Organism: Homo sapiens
Category: Metabolite Pathway / Metabolic

## Reactions
1. NADH + Dihydroxyacetone phosphate + Hydrogen Ion => NAD + Glycerol 3-phosphate; enzyme: Glycerol-3-phosphate dehydrogenase [NAD(+)], cytoplasmic (GPD1)
2. Myristoleoyl-CoA + Glycerol 3-phosphate => Coenzyme A + LPA(14:1(9Z)/0:0); enzyme: Glycerol-3-phosphate acyltransferase 1, mitochondrial (GPAM)
3. LPA(14:1(9Z)/0:0) + Eicosadienoyl-CoA => Coenzyme A + PA(14:1(9Z)/20:2(11Z,14Z)); enzyme: 1-acyl-sn-glycerol-3-phosphate acyltransferase alpha (AGPAT1)
4. PA(14:1(9Z)/20:2(11Z,14Z)) + Water => DG(14:1(9Z)/20:2(11Z,14Z)/0:0) + Phosphate; enzyme: Phosphatidate phosphatase LPIN1 (LPIN1)
5. DG(14:1(9Z)/20:2(11Z,14Z)/0:0) + Gondoyl-CoA => Coenzyme A + TG(14:1(9Z)/20:2(11Z,14Z)/20:1(11Z)); enzyme: Diacylglycerol O-acyltransferase 1 (DGAT1)

## Linked pathways
Glycolysis via Dihydroxyacetone phosphate

## Proteins
Glycerol-3-phosphate acyltransferase 1, mitochondrial (GPAM, Q9HCL2); Glycerol-3-phosphate dehydrogenase [NAD(+)], cytoplasmic (GPD1, P21695); 1-acyl-sn-glycerol-3-phosphate acyltransferase alpha (AGPAT1, Q99943); Diacylglycerol O-acyltransferase 1 (DGAT1, O75907); Phosphatidate phosphatase LPIN1 (LPIN1, Q14693)

## Metabolites
Coenzyme A; DG(14:1(9Z)/20:2(11Z,14Z)/0:0); Dihydroxyacetone phosphate; Eicosadienoyl-CoA; Glycerol 3-phosphate; Gondoyl-CoA; Hydrogen Ion; LPA(14:1(9Z)/0:0); Myristoleoyl-CoA; NAD; NADH; PA(14:1(9Z)/20:2(11Z,14Z)); Phosphate; TG(14:1(9Z)/20:2(11Z,14Z)/20:1(11Z)); Water

## Summary
A triglyceride (TG, triacylglycerol, TAG, or triacylglyceride) is an ester derived from glycerol and three fatty acids. Triglycerides are the main constituents of body fat in humans and other animals, as well as vegetable fat. They are also present in the blood to enable the bidirectional transference of adipose fat and blood glucose from the liver, and are a major component of human skin oils. (Wikipedia) De novo biosynthesis of triglycerides is also known as the phosphatidic acid pathway, and it is mainly associated with the liver and adipose tissue. All membrane-localized enzymes are coloured dark green in the image. First, dihydroxyacetone phosphate (or glycerone phosphate) from glycolysis is used by the cytosolic enzyme glycerol-3-phosphate dehydrogenase [NAD(+)] to synthesize sn-glycerol 3-phosphate. Second, the mitochondrial outer membrane enzyme glycerol-3-phosphate acyltransferase esterifies an acyl-group to the sn-1 position of sn-glycerol 3-phosphate to form 1-acyl-sn-glycerol 3-phosphate (lysophosphatidic acid or LPA). The next three steps are localized to the endoplasmic reticulum membrane. The enzyme 1-acyl-sn-glycerol-3-phosphate acyltransferase converts LPA into phosphatidic acid (1,2-diacyl-sn-glycerol 3-phosphate) by esterifying an acyl-group to the sn-2 position of the glycerol backbone. Next, magnesium-dependent phosphatidate phosphatase catalyzes the conversion of phosphatidic acid into diacylglycerol. Last, the enzyme diacylglycerol O-acyltransferase synthesizes triacylglycerol from diacylglycerol and a fatty acyl-CoA.

## References
PMID 18238778, PMID 21873652, PMID 16214399, PMID 8944226, PMID 24549054, PMID 7772607, PMID 14702039, PMID 17974005